Quorum sensing - Escherichia sp. F1
KEGG pathway esf02024
Organism: Escherichia sp. F1 (Prokaryotes > Bacteria > Enterobacteria > Escherichia)
Projected from a reference pathway through KEGG orthologs, so not all of it need apply to this organism.
Only part of this genome's gene assignments is listed here.
Class: Cellular Processes > Cellular community - prokaryotes

## Interactions and regulation (reference wiring, genes placed by orthology)
- qseC activates qseB, kdpE and glrR by phosphorylation.
- qseB induces expression of flhD and flhC.
- qseE activates glrR by phosphorylation.
- sdiA induces expression of gadC.
- crp induces expression of zur.

## Genes
- ribA (ACK8NJ_13035): GTP cyclohydrolase II [K01497; EC 3.5.4.25]
- aroF (ACK8NJ_05800): 3-deoxy-7-phosphoheptulonate synthase [K01626; EC 2.5.1.54]
- aroH (ACK8NJ_10705): 3-deoxy-7-phosphoheptulonate synthase [K01626; EC 2.5.1.54]
- aroG (ACK8NJ_16130): 3-deoxy-7-phosphoheptulonate synthase [K01626; EC 2.5.1.54]
- trpE (ACK8NJ_13125): anthranilate synthase component I [K01657; EC 4.1.3.27]
- fadD (ACK8NJ_10190): long-chain-fatty-acid---CoA ligase [K01897; EC 6.2.1.3]
- livG (ACK8NJ_01365): branched-chain amino acid transport system ATP-binding protein [K01995]
- livF (ACK8NJ_01370): branched-chain amino acid transport system ATP-binding protein [K01996]
- livH (ACK8NJ_01355): branched-chain amino acid transport system permease protein [K01997]
- livJ (ACK8NJ_01340): branched-chain amino acid transport system substrate-binding protein [K01999]
- livK (ACK8NJ_01350): branched-chain amino acid transport system substrate-binding protein [K01999]
- ydcS (ACK8NJ_12070): putative spermidine/putrescine transport system substrate-binding protein [K02055]
- flhC (ACK8NJ_09735): flagellar transcriptional activator FlhC [K02402]
- flhD (ACK8NJ_09730): flagellar transcriptional activator FlhD [K02403]
- secA (ACK8NJ_19360): preprotein translocase subunit SecA [K03070; EC 7.4.2.8]
- secB (ACK8NJ_00525): preprotein translocase subunit SecB [K03071]
- secE (ACK8NJ_22400): preprotein translocase subunit SecE [K03073]
- secG (ACK8NJ_02715): preprotein translocase subunit SecG [K03075]
- secY (ACK8NJ_02135): preprotein translocase subunit SecY [K03076]
- ffh (ACK8NJ_05755): signal recognition particle subunit SRP54 [K03106; EC 3.6.5.4]
- ftsY (ACK8NJ_01320): fused signal recognition particle receptor [K03110]
- yajC (ACK8NJ_17735): preprotein translocase subunit YajC [K03210]
- yidC (ACK8NJ_23835): YidC/Oxa1 family membrane protein insertase [K03217]
- hfq (ACK8NJ_20955): host factor-I protein [K03666]
- qseC (ACK8NJ_03460): two-component system, OmpR family, sensor histidine kinase QseC [K07645; EC 2.7.13.3]
- qseB (ACK8NJ_03465): two-component system, OmpR family, response regulator QseB [K07666]
- kdpE (ACK8NJ_16470): two-component system, OmpR family, KDP operon response regulator KdpE [K07667]
- qseE (ACK8NJ_06035): two-component system, NtrC family, sensor histidine kinase GlrK [K07711; EC 2.7.13.3]
- glrR (ACK8NJ_06045): two-component system, NtrC family, response regulator GlrR [K07715]
- rcsA (ACK8NJ_09450): LuxR family transcriptional regulator, capsular biosynthesis positive transcription factor [K07781]
- sdiA (ACK8NJ_09615): LuxR family transcriptional regulator, quorum-sensing system regulator SdiA [K07782]
- lsrF (ACK8NJ_11570): 3-hydroxy-5-phosphonooxypentane-2,4-dione thiolase [K08321; EC 2.3.1.245]
- zur (ACK8NJ_22040): Fur family transcriptional regulator, zinc uptake regulator [K09823]
- lsrB (ACK8NJ_11575): AI-2 transport system substrate-binding protein [K10555]
- lsrD (ACK8NJ_11580): AI-2 transport system permease protein [K10557]
- lsrA (ACK8NJ_11590): AI-2 transport system ATP-binding protein [K10558]
- oppF (ACK8NJ_13220): oligopeptide transport system ATP-binding protein [K10823]
- crp (ACK8NJ_01845): CRP/FNR family transcriptional regulator, cyclic AMP receptor protein [K10914]
- lsrK (ACK8NJ_11600): autoinducer-2 kinase [K11216; EC 2.7.1.189]
- ribD (ACK8NJ_17685): diaminohydroxyphosphoribosylaminopyrimidine deaminase / 5-amino-6-(5-phosphoribosylamino)uracil reductase [K11752; EC 3.5.4.26, 1.1.1.193]
- pdeR (ACK8NJ_12985): c-di-GMP phosphodiesterase Gmr [K14051; EC 3.1.4.52]
- mppA (ACK8NJ_12730): oligopeptide transport system substrate-binding protein [K15580]
- oppA (ACK8NJ_13240): oligopeptide transport system substrate-binding protein [K15580]
- oppB (ACK8NJ_13235): oligopeptide transport system permease protein [K15581]
- oppC (ACK8NJ_13230): oligopeptide transport system permease protein [K15582]
- oppD (ACK8NJ_13225): oligopeptide transport system ATP-binding protein [K15583]
- gadC (ACK8NJ_11735): glutamate:GABA antiporter [K20265]
